One subsystem of Path2Models BMID000000142515, a genome-scale metabolic model of Hydrogenobacter thermophilus (strain DSM 6534 / IAM 12695 / TK-6): 19 reactions and 24 genes.
The model assigns no subsystems; reactions are grouped by the KEGG pathway of their KEGG reaction, so a group may be only a fragment of its pathway. Arrows are two-way because the pipeline did not curate directions.

1. D-fructose-1,6-bisphosphate D-glyceraldehyde-3-phosphate-lyase (glycerone-phosphate-forming), EC 4.1.2.13
   D-fructofuranose 1,6-bisphosphate(4-) <-> D-glyceraldehyde 3-phosphate + glycerone phosphate  (intracellular)
   Genes: Hydth_0011 or Hydth_0338 or MetaCyc_GC72_256_MONOMER

2. 2-deoxy-D-ribose-5-phosphate acetaldehyde-lyase (D-glyceraldehyde-3-phosphate-forming), EC 4.1.2.4
   D-glyceraldehyde 3-phosphate + acetaldehyde <-> 2-deoxy-D-ribofuranose 5-phosphate(2-)  (intracellular)
   Genes: Hydth_0811 or MetaCyc_GC72_1459_MONOMER

3. 2-deoxy-D-ribose 1-phosphate 1,5-phosphomutase, EC 5.4.2.7
   2-deoxy-alpha-D-ribose 1-phosphate(2-) <-> 2-deoxy-D-ribofuranose 5-phosphate(2-)  (intracellular)

4. Sedoheptulose-7-phosphate:D-glyceraldehyde-3-phosphate glycolaldehyde transferase, EC 2.2.1.1
   sedoheptulose 7-phosphate(2-) + D-glyceraldehyde 3-phosphate <-> D-xylulose 5-phosphate(2-) + D-ribose 5-phosphate  (intracellular)
   Genes: Hydth_0118 or MetaCyc_GC72_2098_MONOMER

5. ATP:D-ribose-5-phosphate diphosphotransferase, EC 2.7.6.1
   H(+) + AMP + 5-phosphoribosyl diphosphate <-> ATP + D-ribose 5-phosphate  (intracellular)
   Genes: Hydth_0115 or MetaCyc_GC72_1900_MONOMER

6. D-ribose-5-phosphate aldose-ketose-isomerase, EC 5.3.1.20, 5.3.1.6
   D-ribulose 5-phosphate(2-) <-> D-ribose 5-phosphate  (intracellular)
   Genes: Hydth_0868 or MetaCyc_GC72_1967_MONOMER

7. D-Ribulose-5-phosphate 3-epimerase, EC 5.1.3.1
   D-xylulose 5-phosphate(2-) <-> D-ribulose 5-phosphate(2-)  (intracellular)
   Genes: Hydth_0227 or MetaCyc_GC72_1965_MONOMER

8. 6-phospho-D-gluconate:NADP+ 2-oxidoreductase (decarboxylating), EC 1.1.1.-, 1.1.1.44
   CO(2) + D-ribulose 5-phosphate(2-) + NADPH <-> 6-phosphonatooxy-D-gluconate + NADP(+)  (intracellular)
   Genes: Hydth_0378 or MetaCyc_GC72_1580_MONOMER

9. 6-Phospho-D-glucono-1,5-lactone lactonohydrolase, EC 3.1.1.31
   H2O + 6-O-phosphono-D-glucono-1,5-lactone <-> H(+) + 6-phosphonatooxy-D-gluconate  (intracellular)
   Genes: Hydth_0376 or MetaCyc_GC72_463_MONOMER

10. D-glucose-6-phosphate:NADP+ 1-oxidoreductase, EC 1.1.1.49
   H(+) + 6-O-phosphono-D-glucono-1,5-lactone + NADPH <-> NADP(+) + beta-D-glucose 6-phosphate(2-)  (intracellular)
   Genes: Hydth_0377 or MetaCyc_GC72_2143_MONOMER

11. alpha-D-Glucose 6-phosphate ketol-isomerase, EC 5.1.3.15, 5.3.1.9
   alpha-D-glucose 6-phosphate(2-) <-> beta-D-glucose 6-phosphate(2-)  (intracellular)
   Genes: Hydth_1659

12. D-glyceraldehyde 3-phosphate:NADP+ oxidoreductase, EC 1.2.1.9
   H2O + NADP(+) + D-glyceraldehyde 3-phosphate <-> 2 H(+) + 3-phospho-D-glycerate + NADPH  (intracellular)
   Genes: Hydth_1124

13. D-Fructose 6-phosphate:D-glyceraldehyde-3-phosphate glycolaldehyde transferase, EC 2.2.1.1
   D-xylulose 5-phosphate(2-) + D-erythrose 4-phosphate(2-) <-> D-glyceraldehyde 3-phosphate + beta-D-fructofuranose 6-phosphate(2-)  (intracellular)
   Genes: Hydth_0118 or MetaCyc_GC72_2098_MONOMER

14. sedoheptulose-7-phosphate:D-glyceraldehyde-3-phosphate glyceronetransferase, EC 2.2.1.2
   D-erythrose 4-phosphate(2-) + beta-D-fructofuranose 6-phosphate(2-) <-> sedoheptulose 7-phosphate(2-) + D-glyceraldehyde 3-phosphate  (intracellular)
   Genes: Hydth_1554 or MetaCyc_GC72_2078_MONOMER

15. D-Fructose-1,6-bisphosphate 1-phosphohydrolase, EC 3.1.3.11
   H2O + D-fructofuranose 1,6-bisphosphate(4-) <-> beta-D-fructofuranose 6-phosphate(2-) + phosphate  (intracellular)
   Genes: Hydth_0338 or MetaCyc_GC72_440_MONOMER

16. alpha-D-Glucose 6-phosphate ketol-isomerase, EC 5.3.1.9
   beta-D-fructofuranose 6-phosphate(2-) <-> alpha-D-glucose 6-phosphate(2-)  (intracellular)
   Genes: Hydth_1659

17. ATP:D-fructose-6-phosphate 1-phosphotransferase, EC 2.7.1.11
   H(+) + D-fructofuranose 1,6-bisphosphate(4-) + ADP <-> ATP + beta-D-fructofuranose 6-phosphate(2-)  (intracellular)
   Genes: Hydth_0338

18. ADP:D-fructose-6-phosphate 1-phosphotransferase, EC 2.7.1.146
   H(+) + AMP + D-fructofuranose 1,6-bisphosphate(4-) <-> ADP + beta-D-fructofuranose 6-phosphate(2-)  (intracellular)
   Genes: Hydth_0338

19. glyceraldehyde ferredoxin oxidoreductase, EC 1.2.7.5
   H(+) + reduced ferredoxin + D-glycerate <-> oxidized ferredoxin + H2O + D-glyceraldehyde  (intracellular)
   Genes: Hydth_1124

Subsystem: Pentose phosphate pathway